Pyrimidine synthesis in Pediococcus pentosaceus ATCC 25745
Subsystem of AGORA 1.03 Pediococcus pentosaceus ATCC 25745, a genome-scale metabolic model of Pediococcus pentosaceus ATCC 25745. It holds 24 reactions and 17 genes.

reaction | equation | compartment | EC | gene rule | PMID
CBPS: Carbamoyl-Phosphate Synthase (Glutamine-Hydrolysing) | 2 ATP + L-glutamine + H2O + Bicarbonate => 2 ADP + Carbamoyl phosphate + L-glutamate(1-) + 2 H+ + phosphate | cytosol | 6.3.5.5 | 278197.10.peg.290 or 278197.10.peg.291 or 278197.10.peg.837 or 278197.10.peg.838 | -
ASPCT: aspartate carbamoyltransferase | L-aspartate(1-) + Carbamoyl phosphate => N-Carbamoyl-L-aspartate + H+ + phosphate | cytosol | 2.1.3.2 | 278197.10.peg.288 | -
DHORTS: Dihydroorotase | (S)-dihydroorotate + H2O <=> N-Carbamoyl-L-aspartate + H+ | cytosol | 3.5.2.3 | 278197.10.peg.289 | -
CTPS2: CTP Synthase (Glutamine) | ATP + L-glutamine + H2O + UTP => ADP + CTP + L-glutamate(1-) + 2 H+ + phosphate | cytosol | 6.3.4.2 | 278197.10.peg.1380 | -
DHORD2: dihydoorotic acid dehydrogenase (quinone8) | (S)-dihydroorotate + Ubiquinone-8 => Orotate + Ubiquinol-8 | cytosol | - | 278197.10.peg.292 | -
OROTPT: Orotidine-5-phosphate pyrophosphate phosphoribosyltransferase | Orotate + 5-Phospho-alpha-D-ribose 1-diphosphate => Orotidine 5-phosphate + Diphosphate | cytosol | - | 278197.10.peg.287 | -
OMPDC: Orotidine-5-Phosphate Decarboxylase | H+ + Orotidine 5-phosphate => CO2 + UMP | cytosol | 4.1.1.23 | 278197.10.peg.1478 | -
DHORD5: dihydroorotic acid (menaquinone-8) | (S)-dihydroorotate + Menaquinone 8 => Menaquinol 8 + Orotate | cytosol | - | 278197.10.peg.292 | -
TMDK2: thymidine kinase GTPThymidine | GTP + Thymidine => dTMP + GDP + H+ | cytosol | - | - | -
URIK1: Uridine Kinase (ATP:Uridine) | ATP + Uridine => ADP + H+ + UMP | cytosol | 2.7.1.213, 2.7.1.48 | g.647.peg.1725 | -
URIK10: cytidine kinase (dCTP:Cytidine) | Cytidine + dCTP => CMP + dCDP + H+ | cytosol | - | g.647.peg.1725 | -
URIK11: cytidine kinase (dUTP:Cytidine) | Cytidine + dUTP => CMP + dUDP + H+ | cytosol | - | g.647.peg.1725 | -
URIK12: cytidine kinase (dATP:Cytidine) | Cytidine + dATP => CMP + dADP + H+ | cytosol | - | g.647.peg.1725 | -
URIK13: cytidine kinase (dGTP:Cytidine) | Cytidine + dGTP => CMP + dGDP + H+ | cytosol | - | g.647.peg.1725 | -
URIK14: cytidine kinase (dTTP:Cytidine) | Cytidine + dTTP => CMP + dTDP + H+ | cytosol | - | g.647.peg.1725 | -
URIK2: uridine kinase (GTP:Uridine) | GTP + Uridine => GDP + H+ + UMP | cytosol | 2.7.1.48 | g.647.peg.1725 | -
URIK3: Urik3 | ITP(3-) + Uridine => H+ + IDP(3-) + UMP | cytosol | 2.7.1.48 | g.647.peg.1725 | -
URIK4: uridine kinase (UTP:Uridine) | Uridine + UTP => H+ + UDP + UMP | cytosol | - | g.647.peg.1725 | -
URIK5: uridine kinase (dCTP:Uridine) | dCTP + Uridine => dCDP + H+ + UMP | cytosol | - | g.647.peg.1725 | -
URIK6: uridine kinase (dUTP:Uridine) | dUTP + Uridine => dUDP + H+ + UMP | cytosol | - | g.647.peg.1725 | -
URIK7: uridine kinase (dATP:Uridine) | dATP + Uridine => dADP + H+ + UMP | cytosol | - | g.647.peg.1725 | -
URIK8: uridine kinase (dGTP:Uridine) | dGTP + Uridine => dGDP + H+ + UMP | cytosol | - | g.647.peg.1725 | -
URIK9: uridine kinase (dTTP:Uridine) | dTTP + Uridine => dTDP + H+ + UMP | cytosol | - | g.647.peg.1725 | -
YUMPS: yUMP synthetase | alpha-D-Ribose 5-phosphate + uracil <=> H2O + Pseudouridine 5-phosphate | cytosol | - | (g.647.peg.1229 and g.647.peg.569) or (g.647.peg.284 and (g.647.peg.1356 or g.647.peg.810) and unknown genes and g.647.peg.1238 and unknown gene) | -

Genes: 278197.10.peg.288, 278197.10.peg.290, 278197.10.peg.291, 278197.10.peg.837, 278197.10.peg.838, 278197.10.peg.1380, 278197.10.peg.292, 278197.10.peg.289, 278197.10.peg.1478, 278197.10.peg.287, g.647.peg.1725, g.647.peg.1229, g.647.peg.569, g.647.peg.284, g.647.peg.1356, g.647.peg.810, g.647.peg.1238